# 2-Oxocarboxylic acid metabolism - Kordiimonas sp. SCSIO 12610
KEGG pathway koz01210
Organism: Kordiimonas sp. SCSIO 12610 (Prokaryotes > Bacteria > Alphaproteobacteria > Kordiimonas)
Derived from the reference map by orthology, which does not show that the pathway is active here.
Only part of this genome's gene assignments is listed here.
Class: Pathway map

## Valine/isoleucine biosynthesis, pyruvate => valine / 2-oxobutanoate => isoleucine (module M00019, complete in this genome)
1. Pyruvate => (S)-2-Acetolactate. (S)-2-Acetolactate + CO2 <=> 2 Pyruvate (R00226, EC 2.2.1.6). Catalysed by acetolactate synthase I/III small subunit: ilvN (KFF44_11450).
2. (S)-2-Acetolactate <=> 3-Hydroxy-3-methyl-2-oxobutanoic acid (R05071, EC 1.1.1.86). Catalysed by ketol-acid reductoisomerase: ilvC (KFF44_11445).
3. 3-Hydroxy-3-methyl-2-oxobutanoic acid => (R)-2,3-Dihydroxy-3-methylbutanoate. (R)-2,3-Dihydroxy-3-methylbutanoate + NADP+ <=> 3-Hydroxy-3-methyl-2-oxobutanoic acid + NADPH + H+ (R04440, EC 1.1.1.86). Catalysed by ketol-acid reductoisomerase: ilvC.
Alternative to steps 2-3: (S)-2-Acetolactate => (R)-2,3-Dihydroxy-3-methylbutanoate. (R)-2,3-Dihydroxy-3-methylbutanoate + NADP+ <=> (S)-2-Acetolactate + NADPH + H+ (R04439, EC 1.1.1.86). Catalysed by ketol-acid reductoisomerase: ilvC.
4. (R)-2,3-Dihydroxy-3-methylbutanoate => 3-Methyl-2-oxobutanoic acid. (R)-2,3-Dihydroxy-3-methylbutanoate <=> 3-Methyl-2-oxobutanoic acid + H2O (R04441, EC 4.2.1.9). Catalysed by dihydroxy-acid dehydratase: ilvD (KFF44_10460).
5. 3-Methyl-2-oxobutanoic acid <=> L-Valine. L-Valine + 2-Oxoglutarate <=> 3-Methyl-2-oxobutanoic acid + L-Glutamate (R01214, EC 2.6.1.42). Catalysed by branched-chain amino acid aminotransferase: KFF44_11590.
6. New starting compound: 2-Oxobutanoate => (S)-2-Aceto-2-hydroxybutanoate. Pyruvate + 2-Oxobutanoate <=> (S)-2-Aceto-2-hydroxybutanoate + CO2 (R08648, EC 2.2.1.6). Catalysed by acetolactate synthase I/III small subunit: ilvN.
7. (S)-2-Aceto-2-hydroxybutanoate <=> (R)-3-Hydroxy-3-methyl-2-oxopentanoate (R05069, EC 1.1.1.86). Catalysed by ketol-acid reductoisomerase: ilvC.
8. (R)-3-Hydroxy-3-methyl-2-oxopentanoate => (R)-2,3-Dihydroxy-3-methylpentanoate. (R)-2,3-Dihydroxy-3-methylpentanoate + NADP+ <=> (R)-3-Hydroxy-3-methyl-2-oxopentanoate + NADPH + H+ (R05068, EC 1.1.1.86). Catalysed by ketol-acid reductoisomerase: ilvC.
9. (R)-2,3-Dihydroxy-3-methylpentanoate => (S)-3-Methyl-2-oxopentanoic acid. (R)-2,3-Dihydroxy-3-methylpentanoate <=> (S)-3-Methyl-2-oxopentanoic acid + H2O (R05070, EC 4.2.1.9). Catalysed by dihydroxy-acid dehydratase: ilvD.
10. (S)-3-Methyl-2-oxopentanoic acid <=> L-Isoleucine. L-Isoleucine + 2-Oxoglutarate <=> (S)-3-Methyl-2-oxopentanoic acid + L-Glutamate (R02199, EC 2.6.1.42). Catalysed by branched-chain amino acid aminotransferase: KFF44_11590.

## Ornithine biosynthesis, glutamate => ornithine (module M00028, complete in this genome)
1. L-Glutamate => N-Acetyl-L-glutamate. Acetyl-CoA + L-Glutamate <=> CoA + N-Acetyl-L-glutamate (R00259, EC 2.3.1.1). Catalysed by glutamate N-acetyltransferase / amino-acid N-acetyltransferase: argJ (KFF44_02245).
2. N-Acetyl-L-glutamate => N-Acetyl-L-glutamate 5-phosphate. ATP + N-Acetyl-L-glutamate <=> ADP + N-Acetyl-L-glutamate 5-phosphate (R02649, EC 2.7.2.8). Catalysed by acetylglutamate kinase: argB (KFF44_15425).
3. N-Acetyl-L-glutamate 5-phosphate => N-Acetyl-L-glutamate 5-semialdehyde. Reaction R03443.
4. N-Acetyl-L-glutamate 5-semialdehyde => N-Acetylornithine. N-Acetylornithine + 2-Oxoglutarate <=> N-Acetyl-L-glutamate 5-semialdehyde + L-Glutamate (R02283, EC 2.6.1.11). Catalysed by acetylornithine/N-succinyldiaminopimelate aminotransferase: KFF44_00040.
5. N-Acetylornithine => L-Ornithine. N-Acetylornithine + H2O <=> Acetate + L-Ornithine (R00669, EC 3.5.1.16). Catalysed by acetylornithine deacetylase: argE (KFF44_10710). Alternatively: N-Acetylornithine + L-Glutamate <=> L-Ornithine + N-Acetyl-L-glutamate (R02282, EC 2.3.1.35). Catalysed by glutamate N-acetyltransferase / amino-acid N-acetyltransferase: argJ.

## Citrate cycle, first carbon oxidation, oxaloacetate => 2-oxoglutarate (module M00010, complete in this genome)
1. Oxaloacetate + Acetyl-CoA => Citrate. Reaction R00351.
2. Citrate => Isocitrate. Citrate <=> cis-Aconitate + H2O (R01325, EC 4.2.1.3). Catalysed by aconitate hydratase A / 2-methylisocitrate dehydratase: acnA (KFF44_00500). Then: Isocitrate <=> cis-Aconitate + H2O (R01900, EC 4.2.1.3). Catalysed by aconitate hydratase A / 2-methylisocitrate dehydratase: acnA. Alternatively: Citrate <=> Isocitrate (R01324, EC 4.2.1.3). Catalysed by aconitate hydratase A / 2-methylisocitrate dehydratase: acnA.
3. Isocitrate => 2-Oxoglutarate. Reaction R01899 then R00268 or R00267 or R00709.

## Leucine biosynthesis, 2-oxoisovalerate => 2-oxoisocaproate (module M00432, complete in this genome)
1. 3-Methyl-2-oxobutanoic acid + Acetyl-CoA => alpha-Isopropylmalate. Reaction R01213.
2. alpha-Isopropylmalate => (2R,3S)-3-Isopropylmalate. alpha-Isopropylmalate <=> 2-Isopropylmaleate + H2O (R03968, EC 4.2.1.33). Catalysed by 3-isopropylmalate/(R)-2-methylmalate dehydratase large subunit: leuC (KFF44_14770); 3-isopropylmalate/(R)-2-methylmalate dehydratase small subunit: leuD (KFF44_14765). Then: (2R,3S)-3-Isopropylmalate <=> 2-Isopropylmaleate + H2O (R04001, EC 4.2.1.33). Catalysed by 3-isopropylmalate/(R)-2-methylmalate dehydratase large subunit: leuC; 3-isopropylmalate/(R)-2-methylmalate dehydratase small subunit: leuD.
3. (2R,3S)-3-Isopropylmalate => 4-Methyl-2-oxopentanoate. (2R,3S)-3-Isopropylmalate + NAD+ <=> (2S)-2-Isopropyl-3-oxosuccinate + NADH + H+ (R04426, EC 1.1.1.85). Catalysed by 3-isopropylmalate dehydrogenase: leuB (KFF44_14760). Then: 4-Methyl-2-oxopentanoate + CO2 <=> (2S)-2-Isopropyl-3-oxosuccinate (R01652). Non-enzymatic.

## Isoleucine biosynthesis, pyruvate => 2-oxobutanoate (module M00535, partly present)
1. Pyruvate => (R)-2-Methylmalate. Reaction R07399.
2. (R)-2-Methylmalate => 2-Methylmaleate. (R)-2-Methylmalate <=> 2-Methylmaleate + H2O (R03896, EC 4.2.1.35). Catalysed by 3-isopropylmalate/(R)-2-methylmalate dehydratase large subunit: leuC; 3-isopropylmalate/(R)-2-methylmalate dehydratase small subunit: leuD.
3. 2-Methylmaleate => D-erythro-3-Methylmalate. 2-Methylmaleate + H2O <=> D-erythro-3-Methylmalate (R03898, EC 4.2.1.35). Catalysed by 3-isopropylmalate/(R)-2-methylmalate dehydratase large subunit: leuC; 3-isopropylmalate/(R)-2-methylmalate dehydratase small subunit: leuD.
4. D-erythro-3-Methylmalate => 2-Oxobutanoate. 2-Oxobutanoate + CO2 + NADH + H+ <=> D-erythro-3-Methylmalate + NAD+ (R00994, EC 1.1.1.85). Catalysed by 3-isopropylmalate dehydrogenase: leuB.

## Further reactions
2-Oxoglutarate => Succinyl-CoA. 2 Reduced ferredoxin + Succinyl-CoA + CO2 + 2 H+ <=> 2 Oxidized ferredoxin + 2-Oxoglutarate + CoA (R01197, EC 1.2.7.11, 1.2.7.3). Catalysed by 2-oxoglutarate/2-oxoacid ferredoxin oxidoreductase subunit beta: KFF44_14875.
2-Oxoglutarate => Succinyl-CoA. 2-Oxoglutarate + CoA + NAD+ <=> Succinyl-CoA + CO2 + NADH + H+ (R08549, EC 1.2.1.105). Catalysed by 2-oxoglutarate dehydrogenase E1 component: KFF44_14685; 2-oxoglutarate dehydrogenase E2 component (dihydrolipoamide succinyltransferase): odhB (KFF44_14680).
2-Oxoadipate => Glutaryl-CoA. 2-Oxoadipate + CoA + NAD+ <=> Glutaryl-CoA + CO2 + NADH + H+ (R01933, EC 1.2.1.-). Catalysed by 2-oxoglutarate dehydrogenase E2 component (dihydrolipoamide succinyltransferase): odhB.
Pyruvate => Acetyl-CoA. Pyruvate + CoA + NAD+ <=> Acetyl-CoA + CO2 + NADH + H+ (R00209, EC 1.2.1.104). Catalysed by pyruvate dehydrogenase E1 component subunit alpha: pdhA (KFF44_09255); pyruvate dehydrogenase E1 component subunit beta: KFF44_09250; pyruvate dehydrogenase E2 component (dihydrolipoyllysine-residue acetyltransferase): KFF44_09245.
Pyruvate => Acetyl-CoA. 2 Reduced ferredoxin + Acetyl-CoA + CO2 + 2 H+ <=> 2 Oxidized ferredoxin + Pyruvate + CoA (R01196, EC 1.2.7.11). Catalysed by 2-oxoglutarate/2-oxoacid ferredoxin oxidoreductase subunit beta: KFF44_14875.
3-Methyl-2-oxobutanoic acid => 2-Methylpropanoyl-CoA. 3-Methyl-2-oxobutanoic acid + CoA + NAD+ <=> 2-Methylpropanoyl-CoA + CO2 + NADH + H+ (R01210, EC 1.2.1.25). Catalysed by 2-oxoisovalerate dehydrogenase E1 component subunit alpha: KFF44_06560; 2-oxoisovalerate dehydrogenase E2 component (dihydrolipoyl transacylase): KFF44_06570.
2-Oxobutanoate <=> (S)-2-Aminobutanoate. (S)-2-Aminobutanoate + 2-Oxoglutarate <=> 2-Oxobutanoate + L-Glutamate (R10991, EC 2.6.1.42). Catalysed by branched-chain amino acid aminotransferase: KFF44_11590.
(S)-3-Methyl-2-oxopentanoic acid => (S)-2-Methylbutanoyl-CoA. (S)-3-Methyl-2-oxopentanoic acid + CoA + NAD+ <=> (S)-2-Methylbutanoyl-CoA + CO2 + NADH + H+ (R03171, EC 1.2.1.25). Catalysed by 2-oxoisovalerate dehydrogenase E1 component subunit alpha: KFF44_06560; 2-oxoisovalerate dehydrogenase E2 component (dihydrolipoyl transacylase): KFF44_06570.
alpha-Isopropylmalate => (2R,3S)-3-Isopropylmalate. (2R,3S)-3-Isopropylmalate <=> alpha-Isopropylmalate (R10170, EC 4.2.1.33). Catalysed by 3-isopropylmalate/(R)-2-methylmalate dehydratase large subunit: leuC; 3-isopropylmalate/(R)-2-methylmalate dehydratase small subunit: leuD.
(2R,3S)-3-Isopropylmalate => 4-Methyl-2-oxopentanoate. (2R,3S)-3-Isopropylmalate + NAD+ <=> 4-Methyl-2-oxopentanoate + CO2 + NADH + H+ (R10052, EC 1.1.1.85). Catalysed by 3-isopropylmalate dehydrogenase: leuB.
4-Methyl-2-oxopentanoate <=> L-Leucine. L-Leucine + 2-Oxoglutarate <=> 4-Methyl-2-oxopentanoate + L-Glutamate (R01090, EC 2.6.1.42). Catalysed by branched-chain amino acid aminotransferase: KFF44_11590.
4-Methyl-2-oxopentanoate => 3-Methylbutanoyl-CoA. 4-Methyl-2-oxopentanoate + CoA + NAD+ <=> 3-Methylbutanoyl-CoA + CO2 + NADH + H+ (R01651, EC 1.2.1.25). Catalysed by 2-oxoisovalerate dehydrogenase E1 component subunit alpha: KFF44_06560; 2-oxoisovalerate dehydrogenase E2 component (dihydrolipoyl transacylase): KFF44_06570.
L-Alanine <=> Pyruvate. L-Alanine + Glyoxylate <=> Pyruvate + Glycine (R00369, EC 2.6.1.44). Catalysed by alanine-glyoxylate transaminase / serine-glyoxylate transaminase / serine-pyruvate transaminase: KFF44_05445.
2-(2'-Methylthio)ethylmalic acid <=> 3-(2'-Methylthio)ethylmalic acid (R08620, EC 4.2.1.170). Catalysed by 3-isopropylmalate/(R)-2-methylmalate dehydratase large subunit: leuC.
Links 2-Oxo-5-methylthiopentanoic acid and Homomethionine. 2-Oxo-5-methylthiopentanoic acid + L-Amino acid <=> Homomethionine + 2-Oxo acid (R08622, EC 2.6.1.-). Catalysed by branched-chain amino acid aminotransferase: KFF44_11590.
2-(3'-Methylthio)propylmalic acid <=> 3-(3'-Methylthio)propylmalic acid (R08624, EC 4.2.1.170). Catalysed by 3-isopropylmalate/(R)-2-methylmalate dehydratase large subunit: leuC.
Links 2-Oxo-6-methylthiohexanoic acid and Dihomomethionine. 2-Oxo-6-methylthiohexanoic acid + L-Amino acid <=> Dihomomethionine + 2-Oxo acid (R08626, EC 2.6.1.-). Catalysed by branched-chain amino acid aminotransferase: KFF44_11590.
2-(4'-Methylthio)butylmalic acid <=> 3-(4'-Methylthio)butylmalic acid (R08628, EC 4.2.1.170). Catalysed by 3-isopropylmalate/(R)-2-methylmalate dehydratase large subunit: leuC.
2-(5'-Methylthio)pentylmalic acid <=> 3-(5'-Methylthio)pentylmalic acid (R08634, EC 4.2.1.170). Catalysed by 3-isopropylmalate/(R)-2-methylmalate dehydratase large subunit: leuC.
2-(6'-Methylthio)hexylmalic acid <=> 3-(6'-Methylthio)hexylmalic acid (R08641, EC 4.2.1.170). Catalysed by 3-isopropylmalate/(R)-2-methylmalate dehydratase large subunit: leuC.
2-(7'-Methylthio)heptylmalic acid <=> 3-(7'-Methylthio)heptylmalic acid (R08645, EC 4.2.1.170). Catalysed by 3-isopropylmalate/(R)-2-methylmalate dehydratase large subunit: leuC.

## Modules complete in this genome
Valine/isoleucine biosynthesis, pyruvate => valine / 2-oxobutanoate => isoleucine (M00019)
Ornithine biosynthesis, glutamate => ornithine (M00028)
Citrate cycle, first carbon oxidation, oxaloacetate => 2-oxoglutarate (M00010)
Citrate cycle, second carbon oxidation, 2-oxoglutarate => oxaloacetate (M00011)
Leucine biosynthesis, 2-oxoisovalerate => 2-oxoisocaproate (M00432)
